A KEGG organism pathway
Organism: Phenylobacterium parvum (Prokaryotes > Bacteria > Alphaproteobacteria > Phenylobacterium)
The steps and any description are KEGG's general ones. This genome's genes are matched to them by orthology.
Only part of this genome's gene assignments is listed here.

Reaction sequence 1 (genes listed for only part of it)
1. D-Glucose 1-phosphate => dTDP-glucose. dTTP + D-Glucose 1-phosphate <=> Diphosphate + dTDP-glucose (R02328, EC 2.7.7.24). Catalysed by glucose-1-phosphate thymidylyltransferase: rfbA (HYN04_00250).
2. dTDP-glucose => dTDP-4-oxo-6-deoxy-D-glucose. dTDP-glucose <=> dTDP-4-oxo-6-deoxy-D-glucose + H2O (R06513, EC 4.2.1.46). Catalysed by dTDP-glucose 4,6-dehydratase: rfbB (HYN04_10170).
3. dTDP-4-oxo-6-deoxy-D-glucose => dTDP-4-dehydro-beta-L-rhamnose. Reaction R06514.
4. dTDP-4-dehydro-beta-L-rhamnose => dTDP-L-rhamnose. dTDP-L-rhamnose + NADP+ <=> dTDP-4-dehydro-beta-L-rhamnose + NADPH + H+ (R02777, EC 1.1.1.133). Catalysed by dTDP-4-dehydrorhamnose reductase: rfbD (HYN04_00255).

Reaction sequence 2 (genes listed for only part of it)
1. D-Fructose 6-phosphate => D-Glucosamine 6-phosphate. L-Glutamine + D-Fructose 6-phosphate <=> L-Glutamate + D-Glucosamine 6-phosphate (R00768, EC 2.6.1.16). Catalysed by glutamine---fructose-6-phosphate transaminase (isomerizing): glmS (HYN04_02270).
2. D-Glucosamine 6-phosphate => alpha-D-Glucosamine 1-phosphate. Reaction R02060.
3. alpha-D-Glucosamine 1-phosphate => N-Acetyl-alpha-D-glucosamine 1-phosphate. Acetyl-CoA + alpha-D-Glucosamine 1-phosphate <=> CoA + N-Acetyl-alpha-D-glucosamine 1-phosphate (R05332, EC 2.3.1.157). Catalysed by bifunctional UDP-N-acetylglucosamine pyrophosphorylase / glucosamine-1-phosphate N-acetyltransferase: glmU (HYN04_08900).
4. N-Acetyl-alpha-D-glucosamine 1-phosphate => UDP-N-acetyl-alpha-D-glucosamine. UTP + N-Acetyl-alpha-D-glucosamine 1-phosphate <=> Diphosphate + UDP-N-acetyl-alpha-D-glucosamine (R00416, EC 2.7.7.23). Catalysed by bifunctional UDP-N-acetylglucosamine pyrophosphorylase / glucosamine-1-phosphate N-acetyltransferase: glmU.

Reaction sequence 3 (genes listed for only part of it)
1. alpha-D-Glucose => alpha-D-Glucose 6-phosphate. ATP + alpha-D-Glucose <=> ADP + alpha-D-Glucose 6-phosphate (R01786, EC 2.7.1.2). Catalysed by glucokinase: glk (HYN04_10805).
2. alpha-D-Glucose 6-phosphate => D-Glucose 1-phosphate. Reaction R00959.
3. D-Glucose 1-phosphate => UDP-glucose. UTP + D-Glucose 1-phosphate <=> Diphosphate + UDP-glucose (R00289, EC 2.7.7.9). Catalysed by UTP--glucose-1-phosphate uridylyltransferase: HYN04_02255.

Reaction sequence 4 (genes listed for only part of it)
1. Sedoheptulose 7-phosphate => D-glycero-beta-D-manno-Heptose 7-phosphate. Reaction R05645.
2. D-glycero-beta-D-manno-Heptose 7-phosphate => D-glycero-beta-D-manno-Heptose 1,7-bisphosphate. ATP + D-glycero-beta-D-manno-Heptose 7-phosphate <=> ADP + D-glycero-beta-D-manno-Heptose 1,7-bisphosphate (R05646, EC 2.7.1.167). Catalysed by D-beta-D-heptose 7-phosphate kinase / D-beta-D-heptose 1-phosphate adenosyltransferase: rfaE2 (HYN04_06470).
3. D-glycero-beta-D-manno-Heptose 1,7-bisphosphate => D-glycero-beta-D-manno-Heptose 1-phosphate. Reaction R05647.
4. D-glycero-beta-D-manno-Heptose 1-phosphate => ADP-D-glycero-beta-D-manno-heptose. ATP + D-glycero-beta-D-manno-Heptose 1-phosphate <=> Diphosphate + ADP-D-glycero-beta-D-manno-heptose (R05644, EC 2.7.7.70). Catalysed by D-beta-D-heptose 7-phosphate kinase / D-beta-D-heptose 1-phosphate adenosyltransferase: rfaE2.
5. ADP-D-glycero-beta-D-manno-heptose <=> ADP-L-glycero-beta-D-manno-heptose (R05176, EC 5.1.3.20). Catalysed by ADP-L-glycero-D-manno-heptose 6-epimerase: rfaD (HYN04_06475).

Reaction sequence 5 (genes listed for only part of it)
1. D-Glucose 1-phosphate => CDP-glucose. CTP + D-Glucose 1-phosphate <=> Diphosphate + CDP-glucose (R00956, EC 2.7.7.33). Catalysed by glucose-1-phosphate cytidylyltransferase: rfbF (HYN04_10600).
2. CDP-glucose => CDP-4-dehydro-6-deoxy-D-glucose. CDP-glucose <=> CDP-4-dehydro-6-deoxy-D-glucose + H2O (R02426, EC 4.2.1.45). Catalysed by CDP-glucose 4,6-dehydratase: rfbG (HYN04_10595).
3. CDP-4-dehydro-6-deoxy-D-glucose => CDP-4-dehydro-3,6-dideoxy-D-glucose. Reaction R03391 or R03392.
4. CDP-4-dehydro-3,6-dideoxy-D-glucose => CDP-abequose. Reaction R08711.

Reaction sequence 6 (genes listed for only part of it)
1. 1,6-Anhydro-N-acetyl-beta-muramate => N-Acetylmuramic acid 6-phosphate. Reaction R12755.
2. N-Acetylmuramic acid 6-phosphate => N-Acetylmuramate. Reaction R11785.
3. N-Acetylmuramate => N-Acetylmuramic acid alpha-1-phosphate. N-Acetylmuramate + ATP <=> N-Acetylmuramic acid alpha-1-phosphate + ADP (R11024, EC 2.7.1.221). Catalysed by N-acetylmuramate 1-kinase: HYN04_00645.
4. N-Acetylmuramic acid alpha-1-phosphate => UDP-N-acetylmuramate. N-Acetylmuramic acid alpha-1-phosphate + UTP <=> UDP-N-acetylmuramate + Diphosphate (R11025, EC 2.7.7.99). Catalysed by N-acetyl-alpha-D-muramate 1-phosphate uridylyltransferase: HYN04_00640.

Further reactions
* UDP-N-acetyl-alpha-D-glucosamine => UDP-2-acetamido-2,6-dideoxy-beta-L-arabino-hexos-4-ulose. UDP-N-acetyl-alpha-D-glucosamine <=> UDP-2-acetamido-2,6-dideoxy-beta-L-arabino-hexos-4-ulose + H2O (R09697, EC 4.2.1.115). Catalysed by UDP-N-acetylglucosamine 4,6-dehydratase: pseB (HYN04_12180).
* D-Arabinose 5-phosphate => 3-Deoxy-D-manno-octulosonate 8-phosphate. 3-Deoxy-D-manno-octulosonate 8-phosphate + Orthophosphate <=> Phosphoenolpyruvate + D-Arabinose 5-phosphate + H2O (R03254, EC 2.5.1.55). Catalysed by 2-dehydro-3-deoxyphosphooctonate aldolase (KDO 8-P synthase): HYN04_06465.
* N-Acetyl-D-glucosamine => N-Acetyl-alpha-D-glucosamine 1-phosphate. N-Acetyl-D-glucosamine + ATP <=> N-Acetyl-alpha-D-glucosamine 1-phosphate + ADP (R08968, EC 2.7.1.162, 2.7.1.-). Catalysed by N-acetylmuramate 1-kinase: HYN04_00645.
* D-Fructose => D-Fructose 6-phosphate. ATP + D-Fructose <=> ADP + D-Fructose 6-phosphate (R00760, EC 2.7.1.4). Catalysed by fructokinase: HYN04_05125.

This pathway is Biosynthesis of nucleotide sugars - Phenylobacterium parvum.
KEGG pathway phb01250
Class: Pathway map

Modules complete in this genome
* UDP-Glc biosynthesis, Glc => UDP-Glc (M00549)
* dTDP-L-Rha biosynthesis, Glc-1P => dTDP-L-Rha (M00793)
* UDP-GlcNAc biosynthesis, prokaryotes, Fru-6P => UDP-GlcNAc (M00909)
* UDP-MurNAc biosynthesis, Fru-6P => UDP-MurNAc (M00995)
